AGORA2 Staphylococcus aureus subsp aureus 06BA18369: Propanoate metabolism
Organism: Staphylococcus aureus subsp aureus 06BA18369
5 reactions and 7 genes.

1. Acetoacetyl Coenzyme A:Acetate Coa-Transferase, EC 6.2.1.16
   Acetoacetate + ATP + Coenzyme A → Acetoacetyl-CoA + AMP + Diphosphate  (cytosol)
   Genes: unknown gene and (B318_RS0101160 or B318_RS0101455 or B318_RS0103305)
   Rhea 16120; KEGG R01357; MetaNetX MNXR95136

2. 2-Oxobutanoate formate lyase, EC 2.3.1.54
   2-Oxobutanoate + Coenzyme A → Formate + Propanoyl-CoA  (cytosol)
   Genes: B318_RS0101400
   MetaNetX MNXR3938

3. Phosphate acetyltransferase, EC 2.3.1.8
   hydrogenphosphate + Propanoyl-CoA → Coenzyme A + Propanoyl phosphate  (cytosol)
   Genes: B318_RS0103370
   MetaNetX MNXR4501

4. Propionate kinase, EC 2.7.2.1
   ADP + Propanoyl phosphate ⇌ ATP + Propionate  (cytosol)
   Genes: B318_RS0109215
   MetaNetX MNXR4375

5. Acetate Coenzyme A Ligase (ADP-Forming), EC 6.2.1.13
   ATP + Coenzyme A + Propionate → ADP + hydrogenphosphate + Propanoyl-CoA  (cytosol)
   Genes: B318_RS0109340 and unknown gene
   MetaNetX MNXR95221